MetaCyc:gluconeogenesis I in an organism or community that the file does not name
Subsystem of Model Exported from COBRA Toolbox (emilpaulitz/PCM), a genome-scale metabolic model of an organism or community that the file does not name. It holds 11 reactions and 42 genes.

- Nicotinamide adenine dinucleotide phosphate + Malate => Nicotinamide adenine dinucleotide phosphate - reduced + CO2, carbon dioxide + Pyruvate in the chloroplast. (S)-Malate:NADP+ oxidoreductase(oxaloacetate-decarboxylating) (EC 1.1.1.40), encoded by LOC120006815 or lcl_NC_052235.1_prot_XP_038699231.1_397 or lcl_NC_052235.1_prot_XP_038699232.1_398 or lcl_NC_052240.1_prot_XP_038711324.1_2205 or lcl_NC_052241.1_prot_XP_038712834.1_1046 or lcl_NC_052253.1_prot_XP_038694661.1_826.
- H2O, water + Adenosine 5-triphosphate + Pyruvate => Orthophosphate + Adenosine 5-monophosphate + Phosphoenolpyruvate + 2 H+, proton in the chloroplast. ATP:pyruvate,water phosphotransferase (EC 2.7.9.2), encoded by GRMZM2G412611_T01.CDS. Evidence and GPR from Uniprot or BRENDA
- 2-Phosphoglycerate <=> H2O, water + Phosphoenolpyruvate in the chloroplast. 2-phospho-D-glycerate hydro-lyase (phosphoenolpyruvate-forming) (EC 4.2.1.11), encoded by LOC119987395 or lcl_NC_052251.1_prot_XP_038688222.1_1124.
- H2O, water + Fructose 1,6-bisphosphate => Orthophosphate + 2 H+, proton + D-Fructose 6-phosphate in the chloroplast. D-Fructose-1,6-bisphosphate 1-phosphohydrolase (EC 3.1.3.11), encoded by LOC119988575 or lcl_NC_052234.1_prot_XP_038689589.1_1999.
- Nicotinamide adenine dinucleotide + Malate <=> Nicotinamide adenine dinucleotide - reduced + Oxaloacetate + H+, proton in the chloroplast. (S)-malate:NAD+ oxidoreductase (EC 1.1.1.37), encoded by LOC119980912 or LOC120016968.
- Nicotinamide adenine dinucleotide + Orthophosphate + Glyceraldehyde 3-phosphate <=> Nicotinamide adenine dinucleotide - reduced + H+, proton + 3-Phospho-D-glyceroyl phosphate in the chloroplast. D-glyceraldehyde-3-phosphate:NAD+ oxidoreductase (phosphorylating) (EC 1.2.1.12, 1.2.1.59), encoded by LOC119989551 or LOC119989756 or lcl_NC_052252.1_prot_XP_038691083.1_419 or lcl_NC_052252.1_prot_XP_038691374.1_492.
- Fructose 1,6-bisphosphate <=> 4 H+, proton + Dihydroxyacetone phosphate + Glyceraldehyde 3-phosphate in the chloroplast. D-fructose-1,6-bisphosphate D-glyceraldehyde-3-phosphate-lyase (glycerone-phosphate-forming) (EC 4.1.2.13), encoded by LOC119982008 or LOC119991177 or LOC120002438 or LOC120002835 or LOC120013440 or lcl_NC_052233.1_prot_XP_038681087.1_1593 or lcl_NC_052233.1_prot_XP_038721176.1_129 or lcl_NC_052238.1_prot_XP_038707146.1_1658 or lcl_NC_052238.1_prot_XP_038707605.1_1319 or lcl_NC_052253.1_prot_XP_038693348.1_1399.
- Glyceraldehyde 3-phosphate <=> Dihydroxyacetone phosphate in the chloroplast. D-glyceraldehyde-3-phosphate aldose-ketose-isomerase (EC 5.3.1.1), encoded by LOC119991716 or LOC120001285 or lcl_NC_052238.1_prot_XP_038705461.1_1567 or lcl_NC_052253.1_prot_XP_038694059.1_2538.
- Adenosine 5-triphosphate + 3-Phosphoglycerate <=> Adenosine 5-diphosphate + 3-Phospho-D-glyceroyl phosphate in the chloroplast. ATP:3-phospho-D-glycerate 1-phosphotransferase (EC 2.7.2.3), encoded by LOC119990241 or lcl_NC_052252.1_prot_XP_038689852.1_412 or lcl_NC_052252.1_prot_XP_038691017.1_498 or lcl_NC_052252.1_prot_XP_038692066.1_499.
- alpha-D-Glucose 6-phosphate <=> D-Fructose 6-phosphate in the chloroplast. alpha-D-Glucose 6-phosphate ketol-isomerase (EC 5.3.1.9), encoded by LOC120000782 or LOC120011417 or lcl_NC_052237.1_prot_XP_038704839.1_1564 or lcl_NC_052237.1_prot_XP_038704840.1_1565 or lcl_NC_052243.1_prot_XP_038718452.1_1653.
- 2-Phosphoglycerate <=> 3-Phosphoglycerate in the chloroplast. D-phosphoglycerate 2,3-phosphomutase (EC 5.4.2.11, 5.4.2.12), encoded by LOC120009644 or LOC120012141.